Quorum sensing - Candidatus Karelsulcia muelleri BGSS
KEGG pathway smub02024
Organism: Candidatus Karelsulcia muelleri BGSS (Prokaryotes > Bacteria > Bacteroidota > Karelsulcia)
Genes are placed on KEGG's reference pathway by orthology. The organism may not use every step.
Class: Cellular Processes > Cellular community - prokaryotes

Genes
- IM46_227: anthranilate synthase component I [K01657; EC 4.1.3.27]
- IM46_225: anthranilate synthase component II [K01658; EC 4.1.3.27]
- IM46_244: preprotein translocase subunit SecA [K03070; EC 7.4.2.8]
- IM46_440: preprotein translocase subunit SecY [K03076]
